A KEGG organism pathway
Organism: Hafnia paralvei (Prokaryotes > Bacteria > Enterobacteria > Hafnia)
Genes are placed on KEGG's reference pathway by orthology. The organism may not use every step.
Only part of this genome's gene assignments is listed here. (part 3 of 3)

[Further reactions]
- Phosphatidylcholine <=> (9Z,12Z,15Z)-Octadecatrienoic acid. Phosphatidylcholine + H2O <=> 1-Acyl-sn-glycero-3-phosphocholine + (9Z,12Z,15Z)-Octadecatrienoic acid (R07859, EC 3.1.1.4). Catalysed by phospholipase A1/A2: AL518_03740.
- Phosphatidylcholine <=> (9Z,12Z,15Z)-Octadecatrienoic acid. Phosphatidylcholine + H2O <=> 2-Acyl-sn-glycero-3-phosphocholine + (9Z,12Z,15Z)-Octadecatrienoic acid (R07860, EC 3.1.1.32). Catalysed by phospholipase A1/A2: AL518_03740.
- ADP <=> ATP. ATP + NDP <=> ADP + Nucleoside triphosphate (R00331, EC 2.7.4.6). Catalysed by nucleoside-diphosphate kinase: AL518_00230.
- L-Glutamate 5-semialdehyde <=> L-Glutamyl 5-phosphate. L-Glutamate 5-semialdehyde + Orthophosphate + NADP+ <=> L-Glutamyl 5-phosphate + NADPH + H+ (R03313, EC 1.2.1.41). Catalysed by glutamate-5-semialdehyde dehydrogenase: proA (AL518_09265).
- N-Acetyl-L-glutamate 5-semialdehyde <=> N-Acetyl-L-glutamate 5-phosphate. N-Acetyl-L-glutamate 5-semialdehyde + Orthophosphate + NADP+ <=> N-Acetyl-L-glutamate 5-phosphate + NADPH + H+ (R03443, EC 1.2.1.38). Catalysed by N-acetyl-gamma-glutamyl-phosphate reductase: AL518_04105.
- L-Ornithine <=> Putrescine. L-Ornithine <=> Putrescine + CO2 (R00670, EC 4.1.1.17). Catalysed by ornithine decarboxylase: speF (AL518_02855).
- N-Methylputrescine <=> 1-Methylpyrrolinium. N-Methylputrescine + Oxygen + H+ <=> 1-Methylpyrrolinium + Hydrogen peroxide + Ammonia (R04027, EC 1.4.3.21). Catalysed by primary-amine oxidase: AL518_07330.
- sn-Glycerol 3-phosphate <=> Glycerone phosphate. sn-Glycerol 3-phosphate + NAD+ <=> Glycerone phosphate + NADH + H+ (R00842, EC 1.1.1.94). Catalysed by glycerol-3-phosphate dehydrogenase (NAD(P)+): AL518_04260.
- sn-Glycerol 3-phosphate <=> Glycerone phosphate. sn-Glycerol 3-phosphate + NADP+ <=> Glycerone phosphate + NADPH + H+ (R00844, EC 1.1.1.94). Catalysed by glycerol-3-phosphate dehydrogenase (NAD(P)+): AL518_04260.
- sn-Glycerol 3-phosphate <=> Glycerone phosphate. sn-Glycerol 3-phosphate + FAD <=> Glycerone phosphate + FADH2 (R00848, EC 1.1.5.3). Catalysed by glycerol-3-phosphate dehydrogenase: AL518_05205, AL518_06935; glycerol-3-phosphate dehydrogenase subunit B: AL518_06940; glycerol-3-phosphate dehydrogenase subunit C: glpC (AL518_06945).
- sn-Glycerol 3-phosphate <=> 1-Acyl-sn-glycerol 3-phosphate. sn-Glycerol 3-phosphate + Acyl-CoA <=> 1-Acyl-sn-glycerol 3-phosphate + CoA (R00851, EC 2.3.1.15). Catalysed by glycerol-3-phosphate O-acyltransferase: AL518_03020.
- sn-Glycerol 3-phosphate <=> 1-Acyl-sn-glycerol 3-phosphate. Acyl phosphate + sn-Glycerol 3-phosphate <=> 1-Acyl-sn-glycerol 3-phosphate + Orthophosphate (R12241, EC 2.3.1.275). Catalysed by acyl phosphate:glycerol-3-phosphate acyltransferase: AL518_01690.
- D-Ribulose 5-phosphate <=> D-Xylulose 5-phosphate (R01529, EC 5.1.3.1). Catalysed by ribulose-phosphate 3-epimerase: AL518_06000.
- 2-Polyprenyl-6-methoxyphenol <=> 2-Polyprenyl-6-methoxy-1,4-benzoquinone. 2-Polyprenyl-6-methoxyphenol + Oxygen <=> 2-Polyprenyl-6-methoxy-1,4-benzoquinone + H2O (R08773, EC 1.14.13.-). Catalysed by 2-octaprenyl-6-methoxyphenol hydroxylase: AL518_01195.
- 2-Polyprenyl-6-methoxy-1,4-benzoquinone <=> 2-Polyprenyl-3-methyl-6-methoxy-1,4-benzoquinone. 2-Polyprenyl-6-methoxy-1,4-benzoquinone + S-Adenosyl-L-methionine <=> 2-Polyprenyl-3-methyl-6-methoxy-1,4-benzoquinone + S-Adenosyl-L-homocysteine (R08774). Catalysed by demethylmenaquinone methyltransferase / 2-methoxy-6-polyprenyl-1,4-benzoquinol methylase: AL518_03540.
- 2-Polyprenyl-3-methyl-6-methoxy-1,4-benzoquinone <=> 2-Polyprenyl-3-methyl-5-hydroxy-6-methoxy-1,4-benzoquinone. 2-Polyprenyl-3-methyl-6-methoxy-1,4-benzoquinone + Reduced acceptor + Oxygen <=> 2-Polyprenyl-3-methyl-5-hydroxy-6-methoxy-1,4-benzoquinone + Acceptor + H2O (R08775, EC 1.14.13.-). Catalysed by 3-demethoxyubiquinol 3-hydroxylase: AL518_19065.
- D-Fructose 6-phosphate <=> D-Fructose 1,6-bisphosphate. ATP + D-Fructose 6-phosphate <=> ADP + D-Fructose 1,6-bisphosphate (R00756, EC 2.7.1.11). Catalysed by 6-phosphofructokinase 1: pfkA (AL518_04220); 6-phosphofructokinase 2: AL518_14305.
- D-Fructose 1,6-bisphosphate <=> Glycerone phosphate + D-Glyceraldehyde 3-phosphate (R01068, EC 4.1.2.13). Catalysed by fructose-bisphosphate aldolase, class II: AL518_01255, kbaY (AL518_02775); fructose-bisphosphate aldolase, class I: AL518_13640.
- D-Glyceraldehyde 3-phosphate <=> Glycerone phosphate (R01015, EC 5.3.1.1). Catalysed by triosephosphate isomerase (TIM): AL518_04210.
- D-Glyceraldehyde 3-phosphate <=> 3-Phospho-D-glyceroyl phosphate. D-Glyceraldehyde 3-phosphate + Orthophosphate + NAD+ <=> 3-Phospho-D-glyceroyl phosphate + NADH + H+ (R01061, EC 1.2.1.12). Catalysed by glyceraldehyde 3-phosphate dehydrogenase (phosphorylating): AL518_13445.
- D-Glyceraldehyde 3-phosphate + D-Fructose 6-phosphate <=> D-Erythrose 4-phosphate + D-Xylulose 5-phosphate. D-Fructose 6-phosphate + D-Glyceraldehyde 3-phosphate <=> D-Erythrose 4-phosphate + D-Xylulose 5-phosphate (R01067, EC 2.2.1.1). Catalysed by transketolase: tkt (AL518_01270), AL518_11425, AL518_11430.
- D-Glyceraldehyde 3-phosphate + Sedoheptulose 7-phosphate <=> D-Xylulose 5-phosphate + D-Ribose 5-phosphate. Sedoheptulose 7-phosphate + D-Glyceraldehyde 3-phosphate <=> D-Ribose 5-phosphate + D-Xylulose 5-phosphate (R01641, EC 2.2.1.1). Catalysed by transketolase: tkt, AL518_11425, AL518_11430.
- D-Ribose 5-phosphate <=> 5-Phospho-alpha-D-ribose 1-diphosphate. ATP + D-Ribose 5-phosphate <=> AMP + 5-Phospho-alpha-D-ribose 1-diphosphate (R01049, EC 2.7.6.1). Catalysed by ribose-phosphate pyrophosphokinase: AL518_16195.
- D-Ribose 5-phosphate <=> D-Ribulose 5-phosphate (R01056, EC 5.3.1.6). Catalysed by ribose 5-phosphate isomerase A: AL518_01230.
- D-Glyceraldehyde 3-phosphate + Sedoheptulose 7-phosphate <=> D-Erythrose 4-phosphate + D-Fructose 6-phosphate. Sedoheptulose 7-phosphate + D-Glyceraldehyde 3-phosphate <=> D-Erythrose 4-phosphate + D-Fructose 6-phosphate (R08575, EC 2.2.1.2). Catalysed by transaldolase: tal (AL518_08025).
- D-Fructose 6-phosphate <=> D-Fructose 1,6-bisphosphate. D-Fructose 1,6-bisphosphate + H2O <=> D-Fructose 6-phosphate + Orthophosphate (R00762, EC 3.1.3.11). Catalysed by fructose-1,6-bisphosphatase II: glpX (AL518_04180); fructose-1,6-bisphosphatase I: AL518_02110.
- 2-Oxoadipate <=> Glutaryl-CoA. 2-Oxoadipate + CoA + NAD+ <=> Glutaryl-CoA + CO2 + NADH + H+ (R01933, EC 1.2.1.-). Catalysed by dihydrolipoyl dehydrogenase: AL518_04085, lpdA; 2-oxoglutarate dehydrogenase E2 component (dihydrolipoamide succinyltransferase): AL518_18810.
- Indole <=> L-Tryptophan. L-Serine + Indole <=> L-Tryptophan + H2O (R00674, EC 4.2.1.20). Catalysed by tryptophan synthase alpha chain: AL518_13905; tryptophan synthase beta chain: trpB.
- L-Arginine <=> Agmatine. L-Arginine <=> Agmatine + CO2 (R00566, EC 4.1.1.19). Catalysed by arginine decarboxylase: AL518_05470, AL518_16245; arginine decarboxylase: AL518_01365.
- Agmatine <=> Putrescine. Agmatine + H2O <=> Putrescine + Urea (R01157, EC 3.5.3.11). Catalysed by agmatinase: speB (AL518_01355).
- Prephenate <=> 3-(4-Hydroxyphenyl)pyruvate. Prephenate + NAD+ <=> 3-(4-Hydroxyphenyl)pyruvate + CO2 + NADH + H+ (R01728, EC 1.3.1.12). Catalysed by chorismate mutase / prephenate dehydrogenase: tyrA.
- Isocitrate <=> Oxalosuccinate. Isocitrate + NADP+ <=> Oxalosuccinate + NADPH + H+ (R01899, EC 1.1.1.42). Catalysed by isocitrate dehydrogenase: AL518_15625.
- Oxalosuccinate <=> 2-Oxoglutarate. Oxalosuccinate <=> 2-Oxoglutarate + CO2 (R00268, EC 1.1.1.42). Catalysed by isocitrate dehydrogenase: AL518_15625.
- (S)-Malate <=> Oxaloacetate. (S)-Malate + Quinone <=> Oxaloacetate + Hydroquinone (R00361, EC 1.1.5.4). Catalysed by malate dehydrogenase (quinone): mqo (AL518_16650).
- (S)-Malate <=> Fumarate. (S)-Malate <=> Fumarate + H2O (R01082, EC 4.2.1.2). Catalysed by fumarate hydratase, class I: AL518_13075; fumarate hydratase, class II: fumC (AL518_14710).
- D-Glucose 1-phosphate <=> alpha-D-Glucose 6-phosphate (R00959, EC 5.4.2.2). Catalysed by phosphoglucomutase: AL518_18950.
- alpha-D-Glucose 6-phosphate <=> beta-D-Glucose 6-phosphate (R02739, EC 5.1.3.15, 5.3.1.9). Catalysed by glucose-6-phosphate 1-epimerase: AL518_13440; glucose-6-phosphate isomerase: AL518_03075.
- beta-D-Glucose 6-phosphate <=> D-Glucono-1,5-lactone 6-phosphate. beta-D-Glucose 6-phosphate + NADP+ <=> D-Glucono-1,5-lactone 6-phosphate + NADPH + H+ (R02736, EC 1.1.1.363, 1.1.1.49). Catalysed by glucose-6-phosphate 1-dehydrogenase: zwf (AL518_15950).
- D-Glucono-1,5-lactone 6-phosphate <=> 6-Phospho-D-gluconate. D-Glucono-1,5-lactone 6-phosphate + H2O <=> 6-Phospho-D-gluconate (R02035, EC 3.1.1.31). Catalysed by 6-phosphogluconolactonase: pgl (AL518_15945).
- 6-Phospho-D-gluconate <=> D-Ribulose 5-phosphate. 6-Phospho-D-gluconate + NADP+ <=> D-Ribulose 5-phosphate + CO2 + NADPH + H+ (R01528, EC 1.1.1.44). Catalysed by 6-phosphogluconate dehydrogenase: AL518_12470.
- 6-Phospho-D-gluconate <=> D-Ribulose 5-phosphate. 6-Phospho-D-gluconate + NAD+ <=> D-Ribulose 5-phosphate + CO2 + NADH + H+ (R10221, EC 1.1.1.343). Catalysed by 6-phosphogluconate dehydrogenase: AL518_12470.
- beta-D-Glucose 6-phosphate <=> D-Glucono-1,5-lactone 6-phosphate. beta-D-Glucose 6-phosphate + NAD+ <=> D-Glucono-1,5-lactone 6-phosphate + NADH + H+ (R10907, EC 1.1.1.363). Catalysed by glucose-6-phosphate 1-dehydrogenase: zwf.
- alpha-D-Glucose 6-phosphate <=> beta-D-Fructose 6-phosphate (R02740, EC 5.3.1.9). Catalysed by glucose-6-phosphate isomerase: AL518_03075.
- alpha-D-Glucose 6-phosphate <=> D-Fructose 6-phosphate (R13199, EC 5.3.1.9). Catalysed by glucose-6-phosphate isomerase: AL518_03075.
- D-Glucose 1-phosphate <=> D-Glucose 6-phosphate (R08639, EC 5.4.2.2). Catalysed by phosphoglucomutase: AL518_18950.
- D-Glucose 6-phosphate <=> D-Glucose. ATP + D-Glucose <=> ADP + D-Glucose 6-phosphate (R00299, EC 2.7.1.2). Catalysed by glucokinase: AL518_18205.
- D-Gluconic acid <=> 6-Phospho-D-gluconate. ATP + D-Gluconic acid <=> ADP + 6-Phospho-D-gluconate (R01737, EC 2.7.1.12). Catalysed by gluconokinase: AL518_03680, AL518_13225, gntK (AL518_14790).
- D-Glucose 6-phosphate <=> D-Fructose 6-phosphate (R00771, EC 5.3.1.9). Catalysed by glucose-6-phosphate isomerase: AL518_03075.
- 1D-myo-Inositol 3-phosphate <=> myo-Inositol. 1D-myo-Inositol 3-phosphate + H2O <=> myo-Inositol + Orthophosphate (R01187, EC 3.1.3.25). Catalysed by myo-inositol-1(or 4)-monophosphatase: AL518_00300.
- Starch <=> D-Glucose 1-phosphate. Starch + Orthophosphate <=> Amylose + D-Glucose 1-phosphate (R02111, EC 2.4.1.1). Catalysed by glycogen phosphorylase: AL518_05220, AL518_05250; 4-alpha-glucanotransferase: AL518_05245.
- Starch <=> Maltose + Dextrin. Starch <=> Dextrin + Maltose (R02112, EC 3.2.1.1). Catalysed by alpha-amylase: AL518_16960.
- Maltodextrin <=> Maltose. Maltodextrin + H2O <=> Maltose (R11262, EC 3.2.1.1). Catalysed by alpha-amylase: AL518_16960.
- L-Homoserine <=> O-Succinyl-L-homoserine. Succinyl-CoA + L-Homoserine <=> CoA + O-Succinyl-L-homoserine (R01777, EC 2.3.1.46). Catalysed by homoserine O-succinyltransferase/O-acetyltransferase: AL518_06485.
- O-Succinyl-L-homoserine <=> Succinate + L-Cystathionine. O-Succinyl-L-homoserine + L-Cysteine <=> L-Cystathionine + Succinate (R03260, EC 2.5.1.48). Catalysed by cystathionine gamma-synthase: AL518_05265.
- Succinate <=> Succinyl-CoA. ATP + Succinate + CoA <=> ADP + Orthophosphate + Succinyl-CoA (R00405, EC 6.2.1.5). Catalysed by succinyl-CoA synthetase alpha subunit: AL518_18800; succinyl-CoA synthetase beta subunit: AL518_18805.
- Succinate <=> Fumarate. Quinone + Succinate <=> Hydroquinone + Fumarate (R02164, EC 1.3.5.1). Catalysed by succinate dehydrogenase flavoprotein subunit: AL518_18825; succinate dehydrogenase iron-sulfur subunit: sdhB (AL518_18820); succinate dehydrogenase cytochrome b subunit: AL518_18835; succinate dehydrogenase membrane anchor subunit: AL518_18830; succinate dehydrogenase flavoprotein subunit: AL518_02350; succinate dehydrogenase iron-sulfur subunit: AL518_02355; succinate dehydrogenase subunit C: AL518_02360; succinate dehydrogenase subunit D: AL518_02365.
- L-Threonine <=> Glycine. L-Threonine <=> Glycine + Acetaldehyde (R00751, EC 4.1.2.48). Catalysed by threonine aldolase: AL518_17585.
- L-Threonine <=> 2-Oxobutanoate. L-Threonine <=> 2-Oxobutanoate + Ammonia (R00996, EC 4.3.1.19). Catalysed by threonine dehydratase: ilvA, AL518_05435.
- Fe-coproporphyrin III <=> Coproporphyrin III. Fe-coproporphyrin III + 2 H+ <=> Coproporphyrin III + Fe2+ (R11329, EC 4.99.1.9). Catalysed by protoporphyrin/coproporphyrin ferrochelatase: AL518_10280.
- Aminofructose 6-phosphate <=> Iminoerythrose 4-phosphate. Aminofructose 6-phosphate + D-Ribose 5-phosphate <=> Iminoerythrose 4-phosphate + Sedoheptulose 7-phosphate (R06590, EC 2.2.1.1). Catalysed by transketolase: tkt, AL518_11425, AL518_11430.
- Cadaverine <=> 5-Aminopentanal. Cadaverine + H2O + Oxygen <=> 5-Aminopentanal + Ammonia + Hydrogen peroxide (R06740, EC 1.4.3.21). Catalysed by primary-amine oxidase: AL518_07330.
- AMP <=> ADP. ATP + AMP <=> 2 ADP (R00127, EC 2.7.4.3). Catalysed by adenylate kinase: AL518_10275.
- IMP <=> 1-(5'-Phosphoribosyl)-5-formamido-4-imidazolecarboxamide. IMP + H2O <=> 1-(5'-Phosphoribosyl)-5-formamido-4-imidazolecarboxamide (R01127, EC 3.5.4.10). Catalysed by phosphoribosylaminoimidazolecarboxamide formyltransferase / IMP cyclohydrolase: purH (AL518_03270).
- IMP <=> Xanthosine 5'-phosphate. IMP + NAD+ + H2O <=> Xanthosine 5'-phosphate + NADH + H+ (R01130, EC 1.1.1.205). Catalysed by IMP dehydrogenase: AL518_00160.
- Xanthosine 5'-phosphate <=> Xanthine. Xanthosine 5'-phosphate + Diphosphate <=> Xanthine + 5-Phospho-alpha-D-ribose 1-diphosphate (R02142, EC 2.4.2.22, 2.4.2.8). Catalysed by hypoxanthine phosphoribosyltransferase: AL518_00460; xanthine phosphoribosyltransferase: AL518_09245.
- Xanthosine 5'-phosphate <=> Xanthosine. Xanthosine 5'-phosphate + H2O <=> Xanthosine + Orthophosphate (R02719, EC 3.1.3.5). Catalysed by 5'-nucleotidase: AL518_19020; 5'/3'-nucleotidase: AL518_00775; 5'-nucleotidase / UDP-sugar diphosphatase: ushA (AL518_10300).
- Xanthosine <=> Xanthine. Xanthosine + Orthophosphate <=> Xanthine + alpha-D-Ribose 1-phosphate (R02297, EC 2.4.2.1). Catalysed by purine-nucleoside phosphorylase: AL518_18865; purine-nucleoside phosphorylase: deoD (AL518_01390); purine/pyrimidine-nucleoside phosphorylase: AL518_10625.
- L-Asparagine <=> L-Aspartate. ATP + L-Aspartate + Ammonia <=> AMP + Diphosphate + L-Asparagine (R00483, EC 6.3.1.1). Catalysed by aspartate--ammonia ligase: AL518_04825.
- L-Asparagine <=> L-Aspartate. L-Asparagine + H2O <=> L-Aspartate + Ammonia (R00485, EC 3.5.1.1). Catalysed by L-asparaginase: AL518_13465, AL518_17420.
- Sulfate <=> Adenylyl sulfate. ATP + Sulfate <=> Diphosphate + Adenylyl sulfate (R00529, EC 2.7.7.4). Catalysed by sulfate adenylyltransferase subunit 1: AL518_08755; sulfate adenylyltransferase subunit 2: AL518_08750.
- L-Asparagine <=> L-Aspartate. ATP + L-Aspartate + L-Glutamine + H2O <=> AMP + Diphosphate + L-Asparagine + L-Glutamate (R00578, EC 6.3.5.4). Catalysed by asparagine synthase (glutamine-hydrolysing): asnB (AL518_19025).
- N-Acetylornithine <=> L-Ornithine. N-Acetylornithine + H2O <=> Acetate + L-Ornithine (R00669, EC 3.5.1.16). Catalysed by acetylornithine deacetylase: AL518_04110.
- Ethanol <=> Acetaldehyde. Ethanol + NADP+ <=> Acetaldehyde + NADPH + H+ (R00746, EC 1.1.1.2). Catalysed by alcohol dehydrogenase (NADP+): AL518_09335, AL518_09355, AL518_09530.
- Ethanol <=> Acetaldehyde. Ethanol + NAD+ <=> Acetaldehyde + NADH + H+ (R00754, EC 1.1.1.1). Catalysed by S-(hydroxymethyl)glutathione dehydrogenase / alcohol dehydrogenase: AL518_18140; acetaldehyde dehydrogenase / alcohol dehydrogenase: AL518_13575; alcohol dehydrogenase: AL518_09120.
- 5-Phosphoribosylamine <=> 5-Phospho-alpha-D-ribose 1-diphosphate. 5-Phosphoribosylamine + Diphosphate + L-Glutamate <=> L-Glutamine + 5-Phospho-alpha-D-ribose 1-diphosphate + H2O (R01072, EC 2.4.2.14). Catalysed by amidophosphoribosyltransferase: AL518_11340.
- L-Leucine <=> 4-Methyl-2-oxopentanoate. L-Leucine + 2-Oxoglutarate <=> 4-Methyl-2-oxopentanoate + L-Glutamate (R01090, EC 2.6.1.42). Catalysed by branched-chain amino acid aminotransferase: AL518_03975.
- alpha-D-Glucose <=> beta-D-Glucose (R01602, EC 5.1.3.3). Catalysed by aldose 1-epimerase: AL518_00330, AL518_02770, AL518_07485, galM (AL518_18650).
- beta-D-Glucose <=> beta-D-Glucose 6-phosphate. ATP + beta-D-Glucose <=> ADP + beta-D-Glucose 6-phosphate (R01600, EC 2.7.1.2). Catalysed by glucokinase: AL518_18205.
- Apo-[acyl-carrier protein] <=> Acyl-carrier protein. CoA + Apo-[acyl-carrier protein] <=> Adenosine 3',5'-bisphosphate + Acyl-carrier protein (R01625, EC 2.7.8.7). Catalysed by holo-[acyl-carrier protein] synthase: acpS (AL518_19695); enterobactin synthetase component D / holo-[acyl-carrier protein] synthase: AL518_02590.
- alpha-D-Glucose <=> alpha-D-Glucose 6-phosphate. ATP + alpha-D-Glucose <=> ADP + alpha-D-Glucose 6-phosphate (R01786, EC 2.7.1.2). Catalysed by glucokinase: AL518_18205.
- (S)-3-Hydroxybutanoyl-CoA <=> Acetoacetyl-CoA. (S)-3-Hydroxybutanoyl-CoA + NAD+ <=> Acetoacetyl-CoA + NADH + H+ (R01975, EC 1.1.1.35). Catalysed by 3-hydroxyacyl-CoA dehydrogenase / enoyl-CoA hydratase / 3-hydroxybutyryl-CoA epimerase: fadJ (AL518_11160); 3-hydroxyacyl-CoA dehydrogenase / enoyl-CoA hydratase / 3-hydroxybutyryl-CoA epimerase / enoyl-CoA isomerase: AL518_03475.
- N-Acetylornithine <=> N-Acetyl-L-glutamate 5-semialdehyde. N-Acetylornithine + 2-Oxoglutarate <=> N-Acetyl-L-glutamate 5-semialdehyde + L-Glutamate (R02283, EC 2.6.1.11). Catalysed by acetylornithine/N-succinyldiaminopimelate aminotransferase: AL518_06090.
- Prunasin <=> Mandelonitrile. Prunasin + H2O <=> Mandelonitrile + D-Glucose (R02558, EC 3.2.1.21). Catalysed by beta-glucosidase: AL518_11605.
- Prunasin <=> Amygdalin. Prunasin + D-Glucose <=> Amygdalin + H2O (R02985, EC 3.2.1.21). Catalysed by beta-glucosidase: AL518_11605.
- (S)-3-Hydroxybutanoyl-CoA <=> Crotonoyl-CoA. (S)-3-Hydroxybutanoyl-CoA <=> Crotonoyl-CoA + H2O (R03026, EC 4.2.1.17). Catalysed by enoyl-CoA hydratase: AL518_19630; 3-hydroxyacyl-CoA dehydrogenase / enoyl-CoA hydratase / 3-hydroxybutyryl-CoA epimerase: fadJ; 3-hydroxyacyl-CoA dehydrogenase / enoyl-CoA hydratase / 3-hydroxybutyryl-CoA epimerase / enoyl-CoA isomerase: AL518_03475.
- 5-Phosphoribosylamine <=> 5'-Phosphoribosylglycinamide. ATP + 5-Phosphoribosylamine + Glycine <=> ADP + Orthophosphate + 5'-Phosphoribosylglycinamide (R04144, EC 6.3.4.13). Catalysed by phosphoribosylamine---glycine ligase: AL518_03275.
- 5'-Phosphoribosylglycinamide <=> 5'-Phosphoribosyl-N-formylglycinamide. 10-Formyltetrahydrofolate + 5'-Phosphoribosylglycinamide <=> Tetrahydrofolate + 5'-Phosphoribosyl-N-formylglycinamide (R04325, EC 2.1.2.2). Catalysed by phosphoribosylglycinamide formyltransferase 1: AL518_10420.
- 5'-Phosphoribosyl-N-formylglycinamide <=> 2-(Formamido)-N1-(5'-phosphoribosyl)acetamidine. ATP + 5'-Phosphoribosyl-N-formylglycinamide + L-Glutamine + H2O <=> ADP + Orthophosphate + 2-(Formamido)-N1-(5'-phosphoribosyl)acetamidine + L-Glutamate (R04463, EC 6.3.5.3). Catalysed by phosphoribosylformylglycinamidine synthase: AL518_09140.
- 2-(Formamido)-N1-(5'-phosphoribosyl)acetamidine <=> Aminoimidazole ribotide. ATP + 2-(Formamido)-N1-(5'-phosphoribosyl)acetamidine <=> ADP + Orthophosphate + Aminoimidazole ribotide (R04208, EC 6.3.3.1). Catalysed by phosphoribosylformylglycinamidine cyclo-ligase: AL518_10425.
- Aminoimidazole ribotide <=> 5-Carboxyamino-1-(5-phospho-D-ribosyl)imidazole. ATP + Aminoimidazole ribotide + HCO3- <=> ADP + Orthophosphate + 5-Carboxyamino-1-(5-phospho-D-ribosyl)imidazole (R07404, EC 6.3.4.18). Catalysed by 5-(carboxyamino)imidazole ribonucleotide synthase: AL518_19500.
- 5-Carboxyamino-1-(5-phospho-D-ribosyl)imidazole <=> 1-(5-Phospho-D-ribosyl)-5-amino-4-imidazolecarboxylate (R07405, EC 5.4.99.18). Catalysed by 5-(carboxyamino)imidazole ribonucleotide mutase: purE (AL518_19495).
- 1-(5-Phospho-D-ribosyl)-5-amino-4-imidazolecarboxylate <=> 1-(5'-Phosphoribosyl)-5-amino-4-(N-succinocarboxamide)-imidazole. ATP + 1-(5-Phospho-D-ribosyl)-5-amino-4-imidazolecarboxylate + L-Aspartate <=> ADP + Orthophosphate + 1-(5'-Phosphoribosyl)-5-amino-4-(N-succinocarboxamide)-imidazole (R04591, EC 6.3.2.6). Catalysed by phosphoribosylaminoimidazole-succinocarboxamide synthase: AL518_10820.
- 1-(5'-Phosphoribosyl)-5-amino-4-(N-succinocarboxamide)-imidazole <=> 1-(5'-Phosphoribosyl)-5-amino-4-imidazolecarboxamide. 1-(5'-Phosphoribosyl)-5-amino-4-(N-succinocarboxamide)-imidazole <=> Fumarate + 1-(5'-Phosphoribosyl)-5-amino-4-imidazolecarboxamide (R04559, EC 4.3.2.2). Catalysed by adenylosuccinate lyase: AL518_15675.
- 1-(5'-Phosphoribosyl)-5-amino-4-imidazolecarboxamide <=> 1-(5'-Phosphoribosyl)-5-formamido-4-imidazolecarboxamide. 10-Formyltetrahydrofolate + 1-(5'-Phosphoribosyl)-5-amino-4-imidazolecarboxamide <=> Tetrahydrofolate + 1-(5'-Phosphoribosyl)-5-formamido-4-imidazolecarboxamide (R04560, EC 2.1.2.3). Catalysed by phosphoribosylaminoimidazolecarboxamide formyltransferase / IMP cyclohydrolase: purH.
- 5'-Phosphoribosylglycinamide <=> 5'-Phosphoribosyl-N-formylglycinamide. Formate + ATP + 5'-Phosphoribosylglycinamide <=> ADP + Orthophosphate + 5'-Phosphoribosyl-N-formylglycinamide (R06974, EC 6.3.1.21). Catalysed by phosphoribosylglycinamide formyltransferase 2: AL518_14230.
- (2S,3S)-3-Hydroxy-2-methylbutanoyl-CoA <=> 2-Methylacetoacetyl-CoA. (2S,3S)-3-Hydroxy-2-methylbutanoyl-CoA + NAD+ <=> 2-Methylacetoacetyl-CoA + NADH + H+ (R04203, EC 1.1.1.35). Catalysed by 3-hydroxyacyl-CoA dehydrogenase / enoyl-CoA hydratase / 3-hydroxybutyryl-CoA epimerase: fadJ; 3-hydroxyacyl-CoA dehydrogenase / enoyl-CoA hydratase / 3-hydroxybutyryl-CoA epimerase / enoyl-CoA isomerase: AL518_03475.
- (2S,3S)-3-Hydroxy-2-methylbutanoyl-CoA <=> 2-Methylbut-2-enoyl-CoA. (2S,3S)-3-Hydroxy-2-methylbutanoyl-CoA <=> 2-Methylbut-2-enoyl-CoA + H2O (R04204, EC 4.2.1.17). Catalysed by enoyl-CoA hydratase: AL518_19630; 3-hydroxyacyl-CoA dehydrogenase / enoyl-CoA hydratase / 3-hydroxybutyryl-CoA epimerase: fadJ; 3-hydroxyacyl-CoA dehydrogenase / enoyl-CoA hydratase / 3-hydroxybutyryl-CoA epimerase / enoyl-CoA isomerase: AL518_03475.
- 2-Octaprenyl-6-methoxy-1,4-benzoquinone <=> 2-Octaprenyl-3-methyl-6-methoxy-1,4-benzoquinone. 2-Octaprenyl-6-methoxy-1,4-benzoquinone + S-Adenosyl-L-methionine <=> 2-Octaprenyl-3-methyl-6-methoxy-1,4-benzoquinone + S-Adenosyl-L-homocysteine (R04990). Catalysed by demethylmenaquinone methyltransferase / 2-methoxy-6-polyprenyl-1,4-benzoquinol methylase: AL518_03540.
- 2-Octaprenyl-3-methyl-5-hydroxy-6-methoxy-1,4-benzoquinone <=> Ubiquinone-8. 2-Octaprenyl-3-methyl-5-hydroxy-6-methoxy-1,4-benzoquinone + S-Adenosyl-L-methionine <=> Ubiquinone-8 + S-Adenosyl-L-homocysteine (R05614, EC 2.1.1.64). Catalysed by 2-polyprenyl-6-hydroxyphenyl methylase / 3-demethylubiquinone-9 3-methyltransferase: AL518_11820.
- Ethanol <=> Acetaldehyde. Ethanol + Ubiquinone <=> Acetaldehyde + Ubiquinol (R09479, EC 1.1.5.5). Catalysed by alcohol dehydrogenase (quinone), cytochrome c subunit: AL518_17745.
- Tabtoxinine-beta-lactam <=> N1-Acetyl-tabtoxinine-beta-lactam. Acetyl-CoA + Tabtoxinine-beta-lactam <=> CoA + N1-Acetyl-tabtoxinine-beta-lactam (R10893, EC 2.3.1.-). Catalysed by acetyltransferase: AL518_03410.
- UDP-glucose <=> D-Glucose 1-phosphate. UTP + D-Glucose 1-phosphate <=> Diphosphate + UDP-glucose (R00289, EC 2.7.7.9). Catalysed by UTP--glucose-1-phosphate uridylyltransferase: AL518_12455, galU (AL518_13560).
- D-Fructose <=> D-Fructose 6-phosphate. ATP + D-Fructose <=> ADP + D-Fructose 6-phosphate (R00760, EC 2.7.1.4). Catalysed by fructokinase: AL518_09560, AL518_10635, AL518_16215.
- Sucrose <=> D-Fructose. Sucrose + H2O <=> D-Fructose + D-Glucose (R00801, EC 3.2.1.20, 3.2.1.26). Catalysed by alpha-glucosidase: AL518_09865, AL518_11620; beta-fructofuranosidase: AL518_09550, AL518_16225.
- Enzyme N6-(dihydrolipoyl)lysine + NAD+ <=> Enzyme N6-(lipoyl)lysine + NADH + H+ (R07618, EC 1.8.1.4). Catalysed by dihydrolipoyl dehydrogenase: AL518_04085, lpdA.
- Sinigrin-6-phosphate + H2O <=> Allyl isothiocyanate + Sulfate + D-Glucose 6-phosphate (R13792, EC 3.2.1.86). Catalysed by 6-phospho-beta-glucosidase: AL518_03665, AL518_06695.

[Other genes on the map]
- AL518_05180: thiosulfate sulfurtransferase GlpE [K02439; EC 2.8.1.1]
- AL518_13125: phosphate acyltransferase PlsX [K03621; EC 2.3.1.274]

This pathway is Biosynthesis of secondary metabolites - Hafnia paralvei.
KEGG pathway hpar01110

[Modules complete in this genome]
- Valine/isoleucine biosynthesis, pyruvate => valine / 2-oxobutanoate => isoleucine (M00019)
- Cysteine biosynthesis, serine => cysteine (M00021)
- Shikimate pathway, phosphoenolpyruvate + erythrose-4P => chorismate (M00022)
- Tryptophan biosynthesis, chorismate => tryptophan (M00023)
- Phenylalanine biosynthesis, chorismate => phenylpyruvate => phenylalanine (M00024)
- Riboflavin biosynthesis, plants and bacteria, GTP => riboflavin/FMN/FAD (M00125)
- C10-C20 isoprenoid biosynthesis, bacteria (M00364)
- Histidine biosynthesis, PRPP => histidine (M00026)
- Glyoxylate cycle (M00012)
- Menaquinone biosynthesis, chorismate (+ polyprenyl-PP) => menaquinol (M00116)
- Ubiquinone biosynthesis, prokaryotes, chorismate (+ polyprenyl-PP) => ubiquinol (M00117)
- Pantothenate biosynthesis, valine/L-aspartate => pantothenate (M00119)
- Threonine biosynthesis, aspartate => homoserine => threonine (M00018)
- Heme biosynthesis, plants and bacteria, glutamate => heme (M00121)
- C5 isoprenoid biosynthesis, non-mevalonate pathway (M00096)
- Leucine biosynthesis, 2-oxoisovalerate => 2-oxoisocaproate (M00432)
- Siroheme biosynthesis, glutamyl-tRNA => siroheme (M00846)
- dTDP-L-Rha biosynthesis, Glc-1P => dTDP-L-Rha (M00793)
